One subsystem of Model Exported from COBRA Toolbox (emilpaulitz/PCM), a genome-scale metabolic model of an organism or community that the file does not name: 4 reactions and 2 genes.

1. L-cysteine:[enzyme]-cysteine sulfurtransferase, EC 2.8.1.7
   Cysteine + [Enzyme]-cysteine ⇌ L-Alanine + [Enzyme]-S-sulfanylcysteine  (chloroplast)
   Genes: lcl_JACBKZ010000012.1_prot_KAF5937564.1_1029

2. ATP:thiamin-phosphate phosphotransferase, EC 2.7.4.16
   Adenosine 5-triphosphate + Thiamin monophosphate → Adenosine 5-diphosphate + ThPP, Thiamine pyrophosphate  (chloroplast)
   Genes: unknown gene
   Note: Evidence and GPR from Uniprot or BRENDA

3. thiamin hydrolase, EC 3.5.99.2
   H2O, water + Thiamine → H+, proton + 4-Amino-5-hydroxymethyl-2-methylpyrimidine + 5-(2-Hydroxyethyl)-4-methylthiazole  (chloroplast)
   Genes: unknown gene
   Note: Evidence and GPR from Uniprot or BRENDA

4. ATP:4-methyl-5-(2-hydroxyethyl)thiazole 2-phosphotransferase, EC 2.7.1.50
   Adenosine 5-triphosphate + 5-(2-Hydroxyethyl)-4-methylthiazole → Adenosine 5-diphosphate + H+, proton + 4-Methyl-5-(2-phosphooxyethyl)thiazole  (chloroplast)
   Genes: lcl_JACBKZ010000005.1_prot_KAF5949424.1_188
   Note: Evidence and GPR from Uniprot or BRENDA

Subsystem: Thiamine metabolism